GCA_001314995.1 (dienerlab/2026_strain_course): L-glutamine biosynthesis I
Organism: an organism or community that the file does not name
3 reactions and 2 genes.

- ATP + L-Glutamate + NH3 => H+ + ADP + Phosphate + L-Glutamine in the cytosol. L-Glutamate:ammonia ligase (ADP-forming) (EC 6.3.1.2), encoded by CP012938_1_1185 or CP012938_1_4505. KEGG R00253; MetaNetX MNXR100024.
- ATP + NH3 + Undecaprenyl-diphospho-N-acetylmuramoyl-(N-acetylglucosamine)-L-alanyl-D-glutamyl-L-lysyl-D-alanyl-D-alanine => H+ + ADP + Phosphate + Undecaprenyl-diphospho-N-acetylmuramoyl-(N-acetylglucosamine)-L-alanyl-D-glutaminyl-L-lysyl-D-alanyl-D-alanine in the cytosol. glutamine synthetase, putative (EC 6.3.1.2), encoded by CP012938_1_1185 or CP012938_1_4505.
- ATP + NH3 + Undecaprenyl-diphospho-N-acetylmuramoyl--N-acetylglucosamine-L-ala-D-glu-meso-2-6-diaminopimeloyl-D-ala-D-ala => H+ + ADP + Phosphate + Undecaprenyl-diphospho-N-acetylmuramoyl-(N-acetylglucosamine)-L-alanyl-D-glutaminyl-meso-2,6-diaminopimeloyl-D-alanyl-D-alanine in the cytosol. glutamine synthetase, putative (EC 6.3.1.2), encoded by CP012938_1_1185 or CP012938_1_4505.

Genes: CP012938_1_1185, CP012938_1_4505